One subsystem of Path2Models BMID000000141205, a genome-scale metabolic model of Sulfolobus islandicus (strain L.S.2.15 / Lassen #1): 2 reactions and 1 gene.
The model assigns no subsystems; reactions are grouped by the KEGG pathway of their KEGG reaction, so a group may be only a fragment of its pathway. Arrows are two-way because the pipeline did not curate directions.

1. 1-hydroxymethylnaphthalene:NAD+ oxidoreductase, EC 1.1.1.1
   H(+) + NADH(2-) + 1-naphthaldehyde <-> (1-naphthyl)methanol + NAD(+)  (intracellular)
   Genes: LS215_RS02130 [LS215_0432]

2. (2-naphthyl)methanol:NAD+ oxidoreductase, EC 1.1.1.1, 1.1.1.90
   H(+) + NADH(2-) + 2-naphthaldehyde <-> (2-naphthyl)methanol + NAD(+)  (intracellular)
   Genes: LS215_RS02130 [LS215_0432]

Subsystem: Naphthalene degradation